Sphingolipid metabolism - Paenibacillus sp. Cedars
KEGG pathway pacu00600
Organism: Paenibacillus sp. Cedars (Prokaryotes > Bacteria > Bacilli > Paenibacillus)
Derived from the reference map by orthology, which does not show that the pathway is active here.
Only part of this genome's gene assignments is listed here.
Class: Metabolism > Lipid metabolism

Reactions:
  Glucosylceramide => N-Acylsphingosine. Glucosylceramide + H2O <=> D-Glucose + N-Acylsphingosine (R01498, EC 3.2.1.45). Catalysed by glucosylceramidase: B9D94_27420.
  D-Glucosylsphingosine => Sphingosine. D-Glucosylsphingosine + H2O <=> D-Glucose + Sphingosine (R13178, EC 3.2.1.45). Catalysed by glucosylceramidase: B9D94_27420.
